One subsystem of blankName (saracardoso/Metabolic_Models), a genome-scale metabolic model of Homo sapiens: 21 reactions and 45 genes.

reaction | equation | compartment | EC | gene rule | PMID
MAR00153 | ATP + CoA + propanoate => AMP + PPi + propanoyl-CoA | cytosol | 6.2.1.17, 6.2.1.1, 3.1.2.2 | ACSS3 or ACSS2 or ACSS1 | 11013297, 11013297, 10843999, 11150295, 1924964, 2009071, 7341659 Closed in the default model.
MAR04331 | AMP + H+ + propanoyl-CoA => CoA + propinol adenylate | cytosol | 6.2.1.17, 6.2.1.1 | ACSS3 or ACSS2 or ACSS1 | 10843999, 1924964, 2009071, 2884217, 7341659 Closed in the default model.
MAR08078 | H2O + OAA + propanoyl-CoA => 2-methylcitrate + CoA + H+ | cytosol | - | - | -
MAR03800 | 2-oxobutyrate + CoA + NAD+ => CO2 + NADH + propanoyl-CoA | mitochondria | 1.2.7.2 | BCKDHB and DLD and DBT and BCKDHA | 2649080, 283398, 3718468, 9381974 Closed in the default model.
MAR03212 | FAD + propanoyl-CoA => acrylyl-CoA + FADH2 | mitochondria | 1.3.99.3 | ACAD10 or ACADM or ACADS or ACAD8 or ACAD9 or ACADSB or ACAD11 | - Closed in the default model.
MAR03797 | AMP + PPi + propanoyl-CoA => ATP + CoA + propanoate | mitochondria | 6.2.1.17 | ACSS3 or ACSS2 or ACSS1 | 10843999, 11150295, 1924964, 2009071, 7341659 Closed in the default model.
MAR04460 | ATP + H+ + propanoate => PPi + propinol adenylate | mitochondria | 6.2.1.1, 6.2.1.17 | ACSS3 or ACSS2 or ACSS1 | 10843999, 1924964, 2009071, 2884217, 7341659 Closed in the default model.
Formation of 2-Methyl-3-Oxo-Valeryl Coa | 2 propanoyl-CoA <=> CoA + 2-Methyl-3-Oxo-Valeryl Coenzyme A | mitochondria | 2.3.1.9 | ACAT1 | -
Formation of 2-Methyl-3-Oxo-Valerate | H2O + 2-Methyl-3-Oxo-Valeryl Coenzyme A => CoA + H+ + 2-Methyl-3-Oxo-Valerate | mitochondria | - | - | -
MAR04105 | H+ + malonyl-CoA => acetyl-CoA + CO2 | cytosol | 4.1.1.9 | MLYCD | 101148, 10455107, 15003260, 4180063, 4731972, 5578610, 9869665 Closed in the default model.
MAR04106 | H+ + malonyl-CoA => acetyl-CoA + CO2 | mitochondria | 4.1.1.9 | MLYCD | 101148, 10455107, 15003260, 4180063, 4731972, 5578610, 9869665 Closed in the default model.
MAR04107 | H+ + malonyl-CoA => acetyl-CoA + CO2 | peroxisome | 4.1.1.9 | MLYCD | 101148, 10455107, 15003260, 4180063, 4731972, 5578610, 9869665 Closed in the default model.
MAR04459 | ATP + H+ + propanoate => PPi + propinol adenylate | cytosol | 6.2.1.1, 6.2.1.17 | ACSS3 or ACSS2 or ACSS1 | 10843999, 1924964, 2009071, 2884217, 7341659 Closed in the default model.
MAR04464 | acetoacetate + H+ => acetone + CO2 | mitochondria | 4.1.1.4 | - | 4076528, 4624981, 963888
MAR04741 | 3-hydroxypropionyl-CoA + H2O => CoA + H+ + hydracrylate | mitochondria | 3.1.2.4 | HIBCH | 10989434, 8188708, 8824301
MAR04497 | hydracrylate + NAD+ => 3-oxopropanoate + H+ + NADH | mitochondria | 1.1.1.59 | DHCR24 | 13672942
MAR04282 | 3-oxopropanoate + CoA + NAD+ => acetyl-CoA + CO2 + NADH | mitochondria | 1.2.1.18, 1.2.1.27 | ALDH6A1 | 10989432, 1527093, 2768248, 4285894
MAR09803 | 2 H+ + malonyl-CoA + NADPH => H2O + NADP+ + 3-oxopropionyl-CoA | mitochondria | - | - | - Closed in the default model.
MAR09804 | 3-hydroxypropionyl-CoA + NADP+ => H+ + NADPH + 3-oxopropionyl-CoA | mitochondria | 1.1.1.- | HSD17B14 or HSD3B7 or DHRS2 or HTATIP2 or RDH10 or MDH1B or RDH12 or CBR4 or CTBP1 or RDH13 or BDH2 or HSD11B1L or SDR9C7 or SDR16C5 or HSD11B2 or SDR42E2 or SDR42E1 or WWOX or AKR1C1 or ADH5 or AKR1B10 or HSD17B11 or AKR1C4 or HSD17B8 or AKR1B15 or RDH14 | - Closed in the default model.
Acetate Coenzyme A Ligase (ADP-Forming) | ATP + CoA + propanoate => ADP + Pi + propanoyl-CoA | cytosol | 6.2.1.13 | ACSS2 | 10843999 Closed in the default model.
Formation of 2-Methyl-3-Hydroxy-Valerate | H+ + NADH + 2-Methyl-3-Oxo-Valerate <=> NAD+ + 2-Methyl-3-Hydroxy-Valerate | cytosol | - | - | -

Genes: ACSS3, ACSS2, ACSS1, ACAD10, ACADM, ACADS, ACAD8, ACAD9, ACADSB, ACAD11, BCKDHB, DLD, DBT, BCKDHA, MLYCD, ALDH6A1, DHCR24, HIBCH, HSD17B14, HSD3B7, DHRS2, HTATIP2, RDH10, MDH1B, RDH12, CBR4, CTBP1, RDH13, BDH2, HSD11B1L, SDR9C7, SDR16C5, HSD11B2, SDR42E2, SDR42E1, WWOX, AKR1C1, ADH5, AKR1B10, HSD17B11, AKR1C4, HSD17B8, AKR1B15, RDH14, ACAT1

Subsystem: Propanoate metabolism